One subsystem of EMBL GEMs Corynebacterium bouchesdurhonense SN14, a genome-scale metabolic model of Corynebacterium bouchesdurhonense SN14: 31 reactions and 12 genes.
The model file names no subsystems; reactions are grouped by the subsystem or pathway that their identifiers have in BiGG, VMH, KEGG or MetaCyc, so a group may be only a fragment of its pathway.

reaction | equation | compartment | EC | gene rule | PMID
Cuprous Oxidase (Cu+1) | 4 Cu+ + 4 H+ + O2 -> 4 Cu2+ + 2 H2O | periplasm | 1.16.3 | WP_096877817.1 | -
Copper transport in via permease (no H+) | Cu2+ [periplasm] -> Cu2+ [cytosol] | several | - | WP_066524238.1 | -
Fe-enterobactin transport via ABC system (periplasm) | ATP [cytosol] + H2O [cytosol] + Fe-enterobactin [periplasm] -> ADP [cytosol] + Fe-enterobactin [cytosol] + H+ [cytosol] + Phosphate [cytosol] | several | 3.6.3.34 | - | -
Fe-enterobactin reduction (Fe(III)-unloading) | 2 Fe-enterobactin + Reduced FMN -> 2 Enterochelin + 2 Fe2+ + FMN + 2 H+ | cytosol | - | - | -
Iron (Fe+2) transport out via proton antiport (periplasm) | Fe2+ [cytosol] + H+ [periplasm] -> H+ [cytosol] + Fe2+ [periplasm] | several | - | WP_066530202.1 | -
Iron (II) transport via ABC system (periplasm) | ATP [cytosol] + H2O [cytosol] + Fe2+ [periplasm] -> ADP [cytosol] + Fe2+ [cytosol] + H+ [cytosol] + Phosphate [cytosol] | several | - | WP_066525481.1 or WP_078056701.1 | -
Iron (+2) transport in via permease (no H+) | Fe2+ [periplasm] -> Fe2+ [cytosol] | several | - | WP_066524238.1 | -
Ferroxidase | 4 Fe2+ + 4 H+ + O2 -> 4 Fe3+ + 2 H2O | periplasm | 1.16.3.1 | WP_096877817.1 | -
Enterochelin transport (secretion periplasm) | Enterochelin [periplasm] + H+ [periplasm] -> H+ [cytosol] + Enterochelin [extracellular space] | several | - | WP_066524250.1 | -
Hydrogen sulfide oxidation | Hydrogen sulfide + 2 O2 -> 2 H+ + Sulfate | cytosol | - | - | -
Sodium transport out via proton antiport (cytoplasm to periplasm) | Sodium [cytosol] + H+ [periplasm] -> H+ [cytosol] + Sodium [periplasm] | several | - | WP_066527902.1 or WP_066527966.1 | -
Ammonia reversible transport (periplasm) | Ammonium [periplasm] <-> Ammonium [cytosol] | several | - | none (spontaneous) | -
O2 transport via diffusion (periplasm) | O2 [periplasm] <-> O2 [cytosol] | several | - | none (spontaneous) | -
Phosphate reversible transport via symport (periplasm) | H+ [periplasm] + Phosphate [periplasm] <-> H+ [cytosol] + Phosphate [cytosol] | several | - | - | -
Salmochelin S4 Fe III transport via ABC system periplasm | ATP [cytosol] + H2O [cytosol] + Salmochelin-S4-Fe-III [periplasm] -> ADP [cytosol] + H+ [cytosol] + Phosphate [cytosol] + Salmochelin-S4-Fe-III [cytosol] | several | - | - | -
Salmochelin S4 Fe III reduction Fe III unloading | Reduced FMN + 2 Salmochelin-S4-Fe-III -> 2 Fe2+ + FMN + 2 H+ + 2 Salmochelin-S4 | cytosol | - | - | -
Salmochelin S4 transport secretion periplasm | H+ [periplasm] + Salmochelin-S4 [periplasm] -> H+ [cytosol] + Salmochelin-S4 [extracellular space] | several | - | - | -
Cadmium (Cd+2) transport out via proton antiport (periplasm) | Cadmium [cytosol] + H+ [periplasm] -> H+ [cytosol] + Cadmium [periplasm] | several | - | WP_066527078.1 or WP_066530202.1 | -
Cadmium (+2) transport in via permease (no H+) | Cadmium [periplasm] -> Cadmium [cytosol] | several | - | WP_066524238.1 | -
Cobalt (Co+2) transport out via proton antiport (periplasm) | Co2+ [cytosol] + H+ [periplasm] -> H+ [cytosol] + Co2+ [periplasm] | several | - | WP_066527078.1 or WP_066530202.1 | -
Cobalt transport in via permease (no H+) | Co2+ [periplasm] -> Co2+ [cytosol] | several | - | WP_066524238.1 | -
Potassium transport in via proton symport (periplasm) | H+ [periplasm] + Potassium [periplasm] -> H+ [cytosol] + Potassium [cytosol] | several | - | WP_066530919.1 | -
Potassium transport out via proton antiport (periplasm) | Potassium [cytosol] + H+ [periplasm] -> H+ [cytosol] + Potassium [periplasm] | several | - | WP_066527966.1 | -
Manganese (Mn+2) transport out via proton antiport (periplasm) | Mn2+ [cytosol] + H+ [periplasm] -> H+ [cytosol] + Mn2+ [periplasm] | several | - | WP_066527078.1 or WP_066530202.1 | -
Manganese transport in via permease (no H+) | Mn2+ [periplasm] -> Mn2+ [cytosol] | several | - | WP_066524238.1 | -
Nickle (Ni+2) transport out via proton antiport (periplasm) | Nickel [cytosol] + H+ [periplasm] -> H+ [cytosol] + Nickel [periplasm] | several | - | WP_066527078.1 or WP_066530202.1 | -
Nickel (+2) transport in via permease (no H+) | Nickel [periplasm] -> Nickel [cytosol] | several | - | - | -
Nitrite transport in via proton symport, reversible (periplasm) | H+ [periplasm] + Nitrite [periplasm] <-> H+ [cytosol] + Nitrite [cytosol] | several | - | WP_066527466.1 or WP_078056872.1 | -
Nitrate transport in via nitrite antiport (periplasm) | Nitrite [cytosol] + Nitrate [periplasm] -> Nitrate [cytosol] + Nitrite [periplasm] | several | - | WP_066527466.1 | -
Zinc (Zn+2) transport out via proton antiport (periplasm) | Zinc [cytosol] + H+ [periplasm] -> H+ [cytosol] + Zinc [periplasm] | several | - | WP_066527078.1 or WP_066530202.1 | -
Zinc transport in via permease (no H+) | Zinc [periplasm] -> Zinc [cytosol] | several | - | WP_066524238.1 | -

Subsystem: Inorganic Ion Transport and Metabolism